Nitrogen metabolism in Mesoplasma florum L1
Subsystem of KBase model GCF_000008305.1, a genome-scale metabolic model of Mesoplasma florum L1. It holds 4 reactions.
The model file names no subsystems; reactions are grouped by the subsystem or pathway that their identifiers have in BiGG, VMH, KEGG or MetaCyc, so a group may be only a fragment of its pathway.

reaction | equation | compartment | EC | gene rule | PMID
rxn01806_c0: nitrous-oxide:NAD+ oxidoreductase | H2O + NAD + Nitrous oxide → NADH + H+ + 2 NO | cytosol | 1.7.1.14 | - | -
rxn03990_c0: nitric oxide, NAD(P)H2:oxygen oxidoreductase | NADH + 2 O2 + 2 NO → NAD + H+ + 2 Nitrate | cytosol | 1.14.12.17 | - | -
rxn06874_c0: reduced ferredoxin:dinitrogen oxidoreductase (ATP-hydrolysing) | 16 ADP + 16 Phosphate + 2 NH3 + 6 H+ + 8 Oxidizedferredoxin + H2 → 16 H2O + 16 ATP + N2 + 8 Reducedferredoxin | cytosol | 1.18.6.1 | - | -
rxn13647_c0: nitrite Reductase (Ubiquinole-8, periplasm) | 2 H+ + Nitrite + 3 Ubiquinol-8 → 2 H2O + NH3 + 3 Ubiquinone-8 | cytosol | - | - | -